Cardiolipin Biosynthesis CL(a-13:0/a-13:0/i-16:0/i-21:0) (SMP0043838, PW044742)

Organism: Homo sapiens
Category: Disease

Summary
Cardiolipin (CL) is an important component of the inner mitochondrial membrane where it constitutes about 20% of the total lipid composition. It is essential for the optimal function of numerous enzymes that are involved in mitochondrial energy metabolism. (Wikipedia) Cardiolipin biosynthesis occurs mainly in the mitochondria, but there also exists an alternative synthesis route for CDP-diacylglycerol that takes place in the endoplasmic reticulum. This second route may supplement this pathway. All membrane-localized enzymes are coloured dark green in the image. First, dihydroxyacetone phosphate (or glycerone phosphate) from glycolysis is used by the cytosolic enzyme glycerol-3-phosphate dehydrogenase [NAD(+)] to synthesize sn-glycerol 3-phosphate. Second, the mitochondrial outer membrane enzyme glycerol-3-phosphate acyltransferase esterifies an acyl-group to the sn-1 position of sn-glycerol 3-phosphate to form 1-acyl-sn-glycerol 3-phosphate (lysophosphatidic acid or LPA). Third, the enzyme 1-acyl-sn-glycerol-3-phosphate acyltransferase converts LPA into phosphatidic acid (PA or 1,2-diacyl-sn-glycerol 3-phosphate) by esterifying an acyl-group to the sn-2 position of the glycerol backbone. PA is then transferred to the inner mitochondrial membrane to continue cardiolipin synthesis. Fourth, magnesium-dependent phosphatidate cytidylyltransferase catalyzes the conversion of PA into CDP-diacylglycerol. Fifth, CDP-diacylglycerol--glycerol-3-phosphate 3-phosphatidyltransferase synthesizes phosphatidylglycerophosphate (PGP). Sixth, phosphatidylglycerophosphatase and protein-tyrosine phosphatase dephosphorylates PGP to form phosphatidylglycerol (PG). Last, cardiolipin synthase catalyzes the synthesis of cardiolipin by transferring a phosphatidyl group from a second CDP-diacylglycerol to PG. It requires a divalent metal cation cofactor. Newly synthesized cardiolipins undergo remodeling, a process carried out by the enzyme tafazzin. A mutated tafazzin gene disrupts this post-synthetic remodeling and causes Barth syndrome (BTHS), an X-linked human disease (PMID: 16973164). BTHS patients seem to lack acyl specificity and consequently, many potential cardiolipin species can exist (PMID: 16226238).

Steps
1. NADH + Dihydroxyacetone phosphate + Hydrogen Ion => NAD + Glycerol 3-phosphate; catalyst: Glycerol-3-phosphate dehydrogenase [NAD(+)], cytoplasmic (GPD1)
2. Anteisotridecanoyl-CoA + Glycerol 3-phosphate => Coenzyme A + LPA(a-13:0/0:0); catalyst: Glycerol-3-phosphate acyltransferase 1, mitochondrial (GPAM)
3. Anteisotridecanoyl-CoA + LPA(a-13:0/0:0) => Coenzyme A + PA(a-13:0/a-13:0); catalyst: 1-acyl-sn-glycerol-3-phosphate acyltransferase epsilon (AGPAT5)
4. Cytidine triphosphate + PA(a-13:0/a-13:0) => CDP-DG(a-13:0/a-13:0) + Pyrophosphate; catalyst: Phosphatidate cytidylyltransferase 2 (CDS2); EC 2.7.7.41
5. CDP-DG(a-13:0/a-13:0) + Glycerol 3-phosphate => Cytidine monophosphate + PGP(a-13:0/a-13:0); catalyst: CDP-diacylglycerol--glycerol-3-phosphate 3-phosphatidyltransferase, mitochondrial (PGS1); EC 2.7.8.5
6. Water + PGP(a-13:0/a-13:0) => Phosphate + PG(a-13:0/a-13:0); catalyst: Phosphatidylglycerophosphatase and protein-tyrosine phosphatase 1 (PTPMT1)
7. CDP-DG(i-16:0/i-21:0) + PG(a-13:0/a-13:0) => Cytidine monophosphate + CL(a-13:0/a-13:0/i-16:0/i-21:0); catalyst: Cardiolipin synthase (CRLS1)

Linked pathways
Glycolysis via Dihydroxyacetone phosphate

Proteins
Phosphatidate cytidylyltransferase 2 (CDS2, O95674); Cardiolipin synthase (CRLS1, Q9UJA2); CDP-diacylglycerol--glycerol-3-phosphate 3-phosphatidyltransferase, mitochondrial (PGS1, Q32NB8); Glycerol-3-phosphate acyltransferase 1, mitochondrial (GPAM, Q9HCL2); Glycerol-3-phosphate dehydrogenase [NAD(+)], cytoplasmic (GPD1, P21695); Phosphatidylglycerophosphatase and protein-tyrosine phosphatase 1 (PTPMT1, Q8WUK0); 1-acyl-sn-glycerol-3-phosphate acyltransferase epsilon (AGPAT5, Q9NUQ2)

Metabolites
Anteisotridecanoyl-CoA; CDP-DG(a-13:0/a-13:0); CDP-DG(i-16:0/i-21:0); CL(a-13:0/a-13:0/i-16:0/i-21:0); Coenzyme A; Cytidine monophosphate; Cytidine triphosphate; Dihydroxyacetone phosphate; Glycerol 3-phosphate; Hydrogen Ion; LPA(a-13:0/0:0); NAD; NADH; PA(a-13:0/a-13:0); PG(a-13:0/a-13:0); PGP(a-13:0/a-13:0); Phosphate; Pyrophosphate; Water

References
PMID 16678169, PMID 21173190, PMID 22409430, PMID 18238778, PMID 16460752, PMID 24549054, PMID 7772607, PMID 14702039, PMID 17974005